L-asparagine biosynthesis III (tRNA-dependent) in an organism or community that the file does not name
Subsystem of R_intestinalis_L182 (cumbof/muODE), a genome-scale metabolic model of an organism or community that the file does not name. It holds 7 reactions and 6 genes.

reaction | equation | compartment | EC | gene rule | PMID
L-Glutamine amidohydrolase | H2O + L-Glutamine → NH3 + L-Glutamate | cytosol | 3.5.1.38, 3.5.1.1 | LR027880_1_3076 or LR027880_1_1549 | -
D-Glutamine amidohydrolase | H2O + D-Glutamine → NH3 + D-Glutamate | cytosol | 3.5.1.38, 3.5.1.1 | LR027880_1_3076 or LR027880_1_1549 | -
L-Asparagine amidohydrolase | H2O + L-Asparagine → NH3 + L-Aspartate | cytosol | 3.5.1.38, 3.5.1.1 | LR027880_1_3076 or LR027880_1_1549 | -
L-Aspartate ammonia-lyase | L-Aspartate → NH3 + Fumarate | cytosol | 3.5.1.38, 3.5.1.1 | LR027880_1_3076 or LR027880_1_1549 | -
L-Aspartate:tRNAAsn ligase (AMP-forming) | ATP + L-Aspartate + tRNA(Asn) → PPi + H+ + AMP + Asp-tRNA(Asn) | cytosol | 6.1.1.23, 6.1.1.12 | LR027880_1_1338 or LR027880_1_3101 | -
asparaginyl-tRNA synthase (glutamine-hydrolysing) | 2 H2O + ATP + L-Glutamine + Asp-tRNA(Asn) → Phosphate + 2 H+ + ADP + L-Glutamate + L-Asparagine + tRNA(Asn) | cytosol | 6.3.5.6 | LR027880_1_1340 and LR027880_1_1341 | -
L-Aspartate:tRNA(Asp) ligase (AMP-forming) | ATP + L-Aspartate + tRNA(Asp) ⇌ PPi + H+ + AMP + L-Aspartyl-tRNA(Asp) | cytosol | 6.1.1.23, 6.1.1.12 | LR027880_1_1338 or LR027880_1_3101 | -

Genes: LR027880_1_3076, LR027880_1_1549, LR027880_1_1338, LR027880_1_3101, LR027880_1_1340, LR027880_1_1341